A KEGG organism pathway
Organism: Agrobacterium sp. CGMCC 11546 (Prokaryotes > Bacteria > Alphaproteobacteria > Agrobacterium)
The steps and any description are KEGG's general ones. This genome's genes are matched to them by orthology.
Only part of this genome's gene assignments is listed here.

Reaction sequence 1:
1) Propanoyl-CoA => (S)-Methylmalonyl-CoA. ATP + Propanoyl-CoA + HCO3- <=> ADP + Orthophosphate + (S)-Methylmalonyl-CoA (R01859, EC 6.4.1.3). Catalysed by propionyl-CoA carboxylase alpha subunit: GSF67_21220; acetyl-CoA/propionyl-CoA/long-chain acyl-CoA carboxylase, biotin carboxylase, biotin carboxyl carrier protein: GSF67_19725.
2) (S)-Methylmalonyl-CoA <=> (R)-Methylmalonyl-CoA. (R)-Methylmalonyl-CoA <=> (S)-Methylmalonyl-CoA (R02765, EC 5.1.99.1). Catalysed by methylmalonyl-CoA/ethylmalonyl-CoA epimerase: mce (GSF67_21230).
3) (R)-Methylmalonyl-CoA <=> Succinyl-CoA (R00833, EC 5.4.99.2). Catalysed by methylmalonyl-CoA mutase: scpA (GSF67_21225).

Further reactions:
- Acetyl-CoA <=> Acetoacetyl-CoA. 2 Acetyl-CoA <=> CoA + Acetoacetyl-CoA (R00238, EC 2.3.1.9). Catalysed by acetyl-CoA C-acetyltransferase: GSF67_00830.
- (S)-3-Hydroxyisobutyrate <=> (S)-Methylmalonate semialdehyde. (S)-3-Hydroxyisobutyrate + NAD+ <=> (S)-Methylmalonate semialdehyde + NADH + H+ (R05066, EC 1.1.1.31). Catalysed by 3-hydroxyisobutyrate dehydrogenase: mmsB (GSF67_18630).
- 2-Methyl-3-oxopropanoate => Propanoyl-CoA. 2-Methyl-3-oxopropanoate + CoA + NAD+ <=> Propanoyl-CoA + CO2 + NADH + H+ (R00922, EC 1.2.1.27). Catalysed by malonate-semialdehyde dehydrogenase (acetylating) / methylmalonate-semialdehyde dehydrogenase: mmsA (GSF67_14820).

Name of this pathway: Valine, leucine and isoleucine degradation - Agrobacterium sp. CGMCC 11546
KEGG pathway agrc00280
Class: Metabolism > Amino acid metabolism
